Valine, leucine and isoleucine degradation in Streptococcus ratti
Subsystem of Streptococcus_ratti_FA-1_=_DSM_20564_SEED_model (opencobra/COBRA.papers), a genome-scale metabolic model of Streptococcus ratti. It holds 3 reactions and 1 gene.
The model file names no subsystems; reactions are grouped by the subsystem or pathway that their identifiers have in BiGG, VMH, KEGG or MetaCyc, so a group may be only a fragment of its pathway.

- 2-Oxoglutarate + L-Isoleucine <=> L-Glutamate + 3MOP in the cytosol_0. L-Isoleucine:2-oxoglutarate aminotransferase (EC 2.6.1.42), encoded by SRA_RS05575.
- 2-Oxoglutarate + L-Valine <=> L-Glutamate + 3-Methyl-2-oxobutanoate in the cytosol_0. L-Valine:2-oxoglutarate aminotransferase (EC 2.6.1.42, 2.6.1.6), encoded by SRA_RS05575.
- 2-Oxoglutarate + L-Leucine <=> L-Glutamate + 4MOP in the cytosol_0. L-Leucine:2-oxoglutarate aminotransferase (EC 2.6.1.42, 2.6.1.6, 2.6.1.67), encoded by SRA_RS05575.